One subsystem of AGORA 1.03 Enterococcus caccae ATCC BAA-1240, a genome-scale metabolic model of Enterococcus caccae ATCC BAA-1240: 21 reactions and 21 genes.

- 5 Methyltetrahydropteroyltri L glutamate + S-Adenosyl-L-homocysteine + H+ <=> S-Adenosyl-L-methionine + Tetrahydropteroyltri L glutamate in the cytosol. Methyltransferase, encoded by g.30368.CDS.1455.
- S-Adenosyl-L-homocysteine + H2O <=> Adenosine + L-homocysteine in the cytosol. Adenosylhomocysteinase, encoded by g.30368.CDS.2873.
- O-Acetyl-L-homoserine + Reduced thioredoxin + thiosulfate(2-) <=> acetate + H+ + L-homocysteine + Sulfite + Oxidized thioredoxin in the cytosol. O-Acetyl-L-homoserine acetate-lyase, encoded by 1158612.3.peg.1386.
- O-Acetyl-L-serine + Reduced thioredoxin + thiosulfate(2-) <=> acetate + L-cysteine + H+ + Sulfite + Oxidized thioredoxin in the cytosol. cysteine synthase (Thiosulfate), encoded by 1158612.3.peg.2356.
- O-Acetyl-L-homoserine + L-cysteine => acetate + L-cystathionine + H+ in the cytosol. O-Acetyl-L-homoserine succinate-lyase (adding cysteine) (EC 2.5.1.48), encoded by 1158612.3.peg.2984.
- L-cystathionine + H2O => 2-Oxobutanoate + L-cysteine + Ammonium in the cytosol. Cystathionine G-Lyase (EC 4.4.1.1), no gene assigned.
- H2O + O-Succinyl-L-homoserine <=> 2-Oxobutanoate + H+ + Ammonium + Succinate in the cytosol. O-succinylhomoserine lyase (elimination), reversible (EC 2.5.1.48, 4.2.99.9, 4.3.1), encoded by g.30368.CDS.167.
- L-cysteine + O-Succinyl-L-homoserine <=> L-cystathionine + H+ + Succinate in the cytosol. O-succinylhomoserine lyase reversible, encoded by 1158612.3.peg.2984.
- L-homocysteine + L-serine => L-cystathionine + H2O in the cytosol. Cystathionine Beta-Synthase (EC 4.2.1.22), no gene assigned.
- 5 Methyltetrahydropteroyltri L glutamate + L-homocysteine => L-methionine + Tetrahydropteroyltri L glutamate in the cytosol. 5 methyltetrahydropteroyltriglutamate homocysteine S methyltransferase, encoded by 1158612.3.peg.2233 or 1158612.3.peg.2234 or 1158612.3.peg.938.
- ATP + H2O + L-methionine => S-Adenosyl-L-methionine + phosphate + Diphosphate in the cytosol. Methionine Adenosyltransferase (EC 2.5.1.6), encoded by g.30368.CDS.1748.
- S-Adenosyl-L-homocysteine + H2O <=> Adenine + S-Ribosyl-L-homocysteine in the cytosol. S-adenosylhomocysteine nucleosidase reversible (EC 3.2.2.9), encoded by g.30368.CDS.447 and g.30368.CDS.447.
- S-Ribosyl-L-homocysteine => 4,5-dihydroxy-2,3-pentanedione + L-homocysteine in the cytosol. S-ribosylhomocysteine cleavage enzyme (EC 4.4.1.21), encoded by g.30368.CDS.1491.
- Acetyl-CoA + L-homoserine <=> O-Acetyl-L-homoserine + CoA in the cytosol. homoserine O-trans-acetylase (EC 2.3.1.31), encoded by g.30368.CDS.1333.
- O-Acetyl-L-homoserine + Hydrogen sulfide => acetate + H+ + L-homocysteine in the cytosol. O-acetylhomoserine (thiol)-lyase (EC 2.5.1.49), encoded by 1158612.3.peg.1386.
- L-homoserine + Succinyl-CoA => CoA + O-Succinyl-L-homoserine in the cytosol. homoserine O-succinyltransferase (EC 2.3.1.46), encoded by 1158612.3.peg.2361.
- Hydrogen sulfide + O-Succinyl-L-homoserine => H+ + L-homocysteine + Succinate in the cytosol. O-succinylhomoserine lyase (H2S), irreversible (EC 2.5.1.-, 2.5.1.48), encoded by 1158612.3.peg.2984.
- 3-Mercaptolactate + NAD+ <=> H+ + 3-mercaptopyruvate + NADH in the cytosol. 3-Mercaptolactate:NAD+ Oxidoreductase, encoded by g.30368.CDS.1628 or g.30368.CDS.2872.
- Acetyl-CoA + L-serine => O-Acetyl-L-serine + CoA in the cytosol. Serine acetyltransferase (EC 2.3.1.30), encoded by 1158612.3.peg.152.
- O-Acetyl-L-serine + Hydrogen sulfide => acetate + L-cysteine + H+ in the cytosol. cysteine synthase (EC 2.5.1.47, 2.5.1.65), encoded by 1158612.3.peg.2356.
- L-serine => Ammonium + pyruvate in the cytosol. L-Serine Ammonia-Lyase Ec:4.3.1.17, encoded by (g.30368.CDS.2756 or g.30368.CDS.315) and (g.30368.CDS.2401 or g.30368.CDS.194).

Subsystem: Methionine and cysteine metabolism